Membrane Lipid Metabolism in an organism or community that the file does not name
Subsystem of MegaModel for ASV00001;seqs=10697401;samples=1978 from 2 members (ModelSEED/MicrobiomeNotebooks), a genome-scale metabolic model of an organism or community that the file does not name. It holds 3 reactions and 6 genes.
The model file names no subsystems; reactions are grouped by the subsystem or pathway that their identifiers have in BiGG, VMH, KEGG or MetaCyc, so a group may be only a fragment of its pathway.

reaction | equation | compartment | EC | gene rule | PMID
ACOATA: Acetyl Coenzyme A Acp Transacylase | acyl carrier protein + Acetyl-CoA <-> Acetyl-ACP + CoA | cytosol | 2.3.1.38 | ADH70_RS01860 and (ADH70_RS10020 or ADH70_RS09675 or ADH70_RS09825 or ADH70_RS09705) | -
KAS14: beta-ketoacyl-ACP synthase | Acetyl-ACP + H+ + Malonyl-[acyl-carrier protein] -> acyl carrier protein + Acetoacetyl-ACP + CO2 | cytosol | 2.3.1.41 | ADH70_RS01860 and (ADH70_RS10020 or ADH70_RS09675 or ADH70_RS09825 or ADH70_RS09705) | -
MCOATA: Malonyl Coenzyme A-Acp Transacylase | acyl carrier protein + Malonyl-CoA <-> CoA + Malonyl-[acyl-carrier protein] | cytosol | 2.3.1.85 | ADH70_RS01850 | -

Genes: ADH70_RS01860, ADH70_RS10020, ADH70_RS09675, ADH70_RS09825, ADH70_RS09705, ADH70_RS01850